metacyc_16_0_correct_with_REVERSE (sthiele/pyasp): xyloglucan biosynthesis
Organism: an organism or community that the file does not name
6 reactions.
The model file names no subsystems; reactions are grouped by the subsystem or pathway that their identifiers have in BiGG, VMH, KEGG or MetaCyc, so a group may be only a fragment of its pathway.

1. RXN-9462
   an XXXG xylogulcan: + UDP-D-galactose: C15H22N2O17P2 => an XXLG xylogulcan: + UDP: C9H11N2O12P2  (CCO-CYTOSOL)

2. RXN-12418
   an XXLG xylogulcan: + UDP-D-galactose: C15H22N2O17P2 => an XLLG xylogulcan: + UDP: C9H11N2O12P2  (CCO-CYTOSOL)

3. RXN-9463
   GDP-L-fucose: C16H23N5O15P2 + an XLLG xylogulcan: => an XLFG xylogulcan: + GDP: C10H12N5O11P2 + H+: H  (CCO-CYTOSOL)

4. RXN-12419
   UDP-D-glucose: C15H22N2O17P2 + a 1,4-beta-D-glucan: => a 1,4-beta-D-glucan: + UDP: C9H11N2O12P2  (CCO-CYTOSOL)

5. UDP-D-xylose:xyloglucan 1,6-alpha-D-xylosyltransferase (RXN-9461)
   a 1,4-beta-D-glucan: + UDP-alpha-D-xylose: C14H20N2O16P2 => a GXGG xylogulcan: + UDP: C9H11N2O12P2  (CCO-CYTOSOL)

6. UDP-D-xylose:xyloglucan 1,6-alpha-D-xylosyltransferase (RXN-12415)
   a GXGG xylogulcan: + 2 UDP-alpha-D-xylose: C14H20N2O16P2 => an XXXG xylogulcan: + 2 UDP: C9H11N2O12P2 + 2 H+: H  (CCO-CYTOSOL)